Pyruvate metabolism in an organism or community that the file does not name
Subsystem of NparisiiERTm3 (maureencarey/paradigm), a genome-scale metabolic model of an organism or community that the file does not name. It holds 3 reactions and 3 genes.
The model file names no subsystems; reactions are grouped by the subsystem or pathway that their identifiers have in BiGG, VMH, KEGG or MetaCyc, so a group may be only a fragment of its pathway.

- ATP [cytosol] + H2O [cytosol] + Sodium [cytosol] -> ADP [cytosol] + H+ [cytosol] + Sodium [extracellular space] + Phosphate [cytosol]. Sodium transport out via ABC system (EC 3.6.3.7, 3.6.3.15), encoded by NEQG_01823-t26_1-p1.
- Acetate + ATP + Coenzyme A -> Acetyl-CoA + AMP + Diphosphate in the cytosol. Acetyl-CoA synthetase (EC 6.2.1.1), encoded by NEQG_01127-t26_1-p1.
- Coenzyme A + Flavodoxin (oxidized) - obsolete + H+ + Pyruvate -> Acetyl-CoA + CO2 + Flavodoxin (reduced) - obsolete in the cytosol. Pyruvate flavodoxin oxidoreductase (EC 1.2.7.-, 1.2.7.1), encoded by NEQG_00930-t26_1-p1.